De Novo Triacylglycerol Biosynthesis TG(i-20:0/a-21:0/a-21:0) (SMP0147778, PW149447)

Organism: Mus musculus
Category: Metabolite Pathway / Metabolic
Propagated by homology from PW041221

Reactions among these elements
1. Dihydroxyacetone phosphate + NADH => Glycerol 3-phosphate + NAD; catalysed by Glycerol-3-phosphate dehydrogenase [NAD(+)], cytoplasmic (Gpd1)
2. Isoeicosanoyl-CoA + Glycerol 3-phosphate => Coenzyme A + LysoPA(i-20:0/0:0); catalysed by Glycerol-3-phosphate acyltransferase (Gpam)
3. LysoPA(i-20:0/0:0) + Anteisoheneicosanoyl-CoA => Coenzyme A + PA(i-20:0/a-21:0); catalysed by 1-Acyl-sn-glycerol-3-phosphate acyltransferase
4. PA(i-20:0/a-21:0) + Water => DG(i-20:0/a-21:0/0:0) + Phosphate; catalysed by Phosphatidate phosphatase
5. DG(i-20:0/a-21:0/0:0) + Anteisoheneicosanoyl-CoA => TG(i-20:0/a-21:0/a-21:0) + Coenzyme A; catalysed by Diacylglycerol O-acyltransferase

Proteins
Glycerol-3-phosphate dehydrogenase [NAD(+)], cytoplasmic (Gpd1, P13707)

Metabolites
Anteisoheneicosanoyl-CoA; Coenzyme A; DG(i-20:0/a-21:0/0:0); Dihydroxyacetone phosphate; Glycerol 3-phosphate; Hydrogen Ion; Isoeicosanoyl-CoA; LysoPA(i-20:0/0:0); NAD; NADH; PA(i-20:0/a-21:0); Phosphate; TG(i-20:0/a-21:0/a-21:0); Water

Summary
A triglyceride (TG, triacylglycerol, TAG, or triacylglyceride) is an ester derived from glycerol and three fatty acids. Triglycerides are the main constituents of body fat in humans and other animals, as well as vegetable fat. They are also present in the blood to enable the bidirectional transference of adipose fat and blood glucose from the liver, and are a major component of human skin oils. (Wikipedia) De novo biosynthesis of triglycerides is also known as the phosphatidic acid pathway, and it is mainly associated with the liver and adipose tissue. All membrane-localized enzymes are coloured dark green in the image. First, dihydroxyacetone phosphate (or glycerone phosphate) from glycolysis is used by the cytosolic enzyme glycerol-3-phosphate dehydrogenase [NAD(+)] to synthesize sn-glycerol 3-phosphate. Second, the mitochondrial outer membrane enzyme glycerol-3-phosphate acyltransferase esterifies an acyl-group to the sn-1 position of sn-glycerol 3-phosphate to form 1-acyl-sn-glycerol 3-phosphate (lysophosphatidic acid or LPA). The next three steps are localized to the endoplasmic reticulum membrane. The enzyme 1-acyl-sn-glycerol-3-phosphate acyltransferase converts LPA into phosphatidic acid (1,2-diacyl-sn-glycerol 3-phosphate) by esterifying an acyl-group to the sn-2 position of the glycerol backbone. Next, magnesium-dependent phosphatidate phosphatase catalyzes the conversion of phosphatidic acid into diacylglycerol. Last, the enzyme diacylglycerol O-acyltransferase synthesizes triacylglycerol from diacylglycerol and a fatty acyl-CoA.

References
PMID 3027100, PMID 3755721, PMID 3015943, PMID 1721057, PMID 16682971, PMID 16141072, PMID 9299423, PMID 14656967, PMID 15367102, PMID 11792863, PMID 11138012, PMID 9789033